One subsystem of Path2Models BMID000000140470, a genome-scale metabolic model of Shewanella loihica (strain ATCC BAA-1088 / PV-4): 34 reactions and 55 genes.
The model assigns no subsystems; reactions are grouped by the KEGG pathway of their KEGG reaction, so a group may be only a fragment of its pathway. Arrows are two-way because the pipeline did not curate directions.

1. ATP:L-aspartate 4-phosphotransferase, EC 2.7.2.4
   ATP + L-aspartate(1-) <-> 4-phosphonato-L-aspartic acid(2-) + ADP  (intracellular)
   Genes: Shew_0521 or Shew_0779 or Shew_1079 or MetaCyc_GHQJ_539_MONOMER or MetaCyc_GHQJ_801_MONOMER or MetaCyc_GHQJ_1102_MONOMER

2. L-Aspartate-4-semialdehyde:NADP+ oxidoreductase (phosphorylating), EC 1.2.1.11
   H(+) + 4-phosphonato-L-aspartic acid(2-) + NADPH <-> L-aspartate 4-semialdehyde + NADP(+) + phosphate  (intracellular)
   Genes: Shew_2308 or MetaCyc_GHQJ_2388_MONOMER

3. L-Homoserine:NAD+ oxidoreductase, EC 1.1.1.3
   H(+) + NADH(2-) + L-aspartate 4-semialdehyde <-> L-homoserine zwitterion + NAD(+)  (intracellular)
   Genes: Shew_0521 or Shew_1079

4. ATP:L-homoserine O-phosphotransferase, EC 2.7.1.39
   H(+) + O-phosphonato-L-homoserine(2-) + ADP <-> ATP + L-homoserine zwitterion  (intracellular)
   Genes: Shew_1080 or MetaCyc_GHQJ_1103_MONOMER

5. L-homoserine:NADP+ oxidoreductase, EC 1.1.1.3
   H(+) + L-aspartate 4-semialdehyde + NADPH <-> L-homoserine zwitterion + NADP(+)  (intracellular)
   Genes: Shew_0521 or Shew_1079 or MetaCyc_GHQJ_1102_MONOMER

6. D-Glycerate:NADP+ 2-oxidoreductase, EC 1.1.1.79, 1.1.1.81, 1.1.1.92
   H(+) + 3-hydroxypyruvate + NADPH <-> D-glycerate + NADP(+)  (intracellular)
   Genes: Shew_0887

7. ATP:(R)-glycerate 3-phosphotransferase, EC 2.7.1.31
   H(+) + 3-phospho-D-glycerate + ADP <-> D-glycerate + ATP  (intracellular)
   Genes: Shew_2534 or MetaCyc_GHQJ_2623_MONOMER

8. D-Glycerate:NAD+ 2-oxidoreductase, EC 1.1.1.26, 1.1.1.29, 1.1.1.79, 1.1.1.81
   H(+) + NADH(2-) + 3-hydroxypyruvate <-> D-glycerate + NAD(+)  (intracellular)
   Genes: Shew_0887

9. 3-Phospho-D-glycerate:NAD+ 2-oxidoreductase, EC 1.1.1.95
   H(+) + NADH(2-) + 3-phospho-hydroxypyruvate <-> 3-phospho-D-glycerate + NAD(+)  (intracellular)
   Genes: Shew_3196 or MetaCyc_GHQJ_3301_MONOMER

10. 2-Phospho-D-glycerate 2,3-phosphomutase, EC 5.4.2.1, 5.4.2.4
   3-phospho-D-glycerate <-> 2-phospho-D-glycerate  (intracellular)
   Genes: Shew_0711 or Shew_3806 or MetaCyc_GHQJ_733_MONOMER or MetaCyc_GHQJ_2951_MONOMER or MetaCyc_GHQJ_3927_MONOMER

11. L-threonine:NAD+ oxidoreductase, EC 1.1.1.103
   2 H(+) + NADH(2-) + L-2-amino-3-oxobutanoate <-> L-threonine zwitterion + NAD(+)  (intracellular)
   Genes: Shew_3710 or MetaCyc_GHQJ_3827_MONOMER

12. dihydrolipoylprotein:NAD+ oxidoreductase, EC 1.8.1.4
   H(+) + NADH(2-) + lipoylprotein <-> dihydrolipoylprotein + NAD(+)  (intracellular)
   Genes: Shew_3429

13. S-aminomethyldihydrolipoylprotein:(6S)-tetrahydrofolate aminomethyltransferase (ammonia-forming), EC 2.1.2.10
   NH4(+) + dihydrolipoylprotein + (6R)-5,10-methylenetetrahydrofolate <-> (6S)-5,6,7,8-tetrahydrofolate + S(8)-aminomethyldihydrolipoylprotein  (intracellular)
   Genes: Shew_3064 or Shew_1185

14. glycine:lipoylprotein oxidoreductase (decarboxylating and acceptor-aminomethylating), EC 1.4.4.2
   CO(2) + S(8)-aminomethyldihydrolipoylprotein <-> glycine + lipoylprotein  (intracellular)
   Genes: Shew_3062

15. L-Serine:glyoxylate aminotransferase, EC 2.6.1.45
   L-serine + glyoxylate <-> glycine + 3-hydroxypyruvate  (intracellular)
   Genes: Shew_0294 or Shew_1185

16. L-Allothreonine acetaldehyde-lyase, EC 4.1.2.48, 4.1.2.49, 4.1.2.5
   glycine + acetaldehyde <-> L-allothreonine zwitterion  (intracellular)
   Genes: Shew_1155

17. 5,10-Methylenetetrahydrofolate:glycine hydroxymethyltransferase, EC 2.1.2.1
   (6R)-5,10-methylenetetrahydrofolate + H2O + glycine <-> L-serine + (6S)-5,6,7,8-tetrahydrofolate  (intracellular)
   Genes: Shew_1185 or Shew_3064 or MetaCyc_GHQJ_1210_MONOMER

18. L-Serine:pyruvate aminotransferase, EC 2.6.1.51
   pyruvate + L-serine <-> L-alanine zwitterion + 3-hydroxypyruvate  (intracellular)
   Genes: Shew_0294

19. O-phospho-L-serine phosphohydrolase, EC 3.1.3.2, 3.1.3.26, 3.1.3.3, 3.1.3.8
   H2O + O-phospho-L-serine <-> L-serine + phosphate  (intracellular)
   Genes: Shew_2810 or MetaCyc_GHQJ_2900_MONOMER

20. L-serine ammonia-lyase, EC 4.2.1.13, 4.3.1.15, 4.3.1.17, 4.3.1.19
   NH4(+) + pyruvate <-> L-serine  (intracellular)
   Genes: Shew_0740 or Shew_1625 or Shew_0293 or MetaCyc_GHQJ_762_MONOMER or MetaCyc_GHQJ_1681_MONOMER

21. CDP-diacylglycerol:L-serine 3-phosphatidyltransferase, EC 2.7.8.8
   H(+) + CMP + 3-sn-phosphatidyl-L-serine <-> a CDP-diacylglycerol + L-serine  (intracellular)
   Genes: Shew_1965 or Shew_2945 or MetaCyc_GHQJ_2029_MONOMER or MetaCyc_GHQJ_3049_MONOMER

22. L-serine hydro-lyase [adding 1-C-(indol-3-yl)glycerol 3-phosphate; L-tryptophan and glyceraldehyde-3-phosphate-forming], EC 4.2.1.20
   H2O + D-glyceraldehyde 3-phosphate + L-tryptophan zwitterion <-> L-serine + (1S,2R)-1-C-(indol-3-yl)glycerol 3-phosphate(2-)  (intracellular)
   Genes: Shew_2255 or Shew_2256 or MetaCyc_GHQJ_2335_MONOMER or MetaCyc_GHQJ_2336_MONOMER

23. L-serine hydro-lyase (adding homocysteine; L-cystathionine-forming), EC 4.2.1.22
   H2O + L-cystathionine dizwitterion <-> homocysteine zwitterion + L-serine  (intracellular)
   Genes: MetaCyc_GHQJ_2467_MONOMER

24. Trimethylaminoacetate:L-homosysteine S-methyltransferase, EC 2.1.1.5
   homocysteine zwitterion + betaine <-> N,N-dimethylglycine zwitterion + L-methionine zwitterion  (intracellular)
   Genes: Shew_0710 or Shew_2986

25. L-threonine acetaldehyde-lyase (glycine-forming), EC 4.1.2.48, 4.1.2.5
   glycine + acetaldehyde <-> L-threonine zwitterion  (intracellular)
   Genes: Shew_1155 or MetaCyc_GHQJ_1180_MONOMER

26. L-threonine ammonia-lyase (2-oxobutanoate-forming), EC 4.3.1.19
   NH4(+) + 2-oxobutanoate <-> L-threonine zwitterion  (intracellular)
   Genes: Shew_0293 or MetaCyc_GHQJ_306_MONOMER

27. O-phospho-L-homoserine phosphate-lyase (adding water;L-threonine-forming), EC 4.2.3.1, 4.2.99.2
   O-phosphonato-L-homoserine(2-) + H2O <-> L-threonine zwitterion + phosphate  (intracellular)
   Genes: Shew_1081 or MetaCyc_GHQJ_1104_MONOMER

28. Acetyl-CoA:glycine C-acetyltransferase, EC 2.3.1.29, 2.3.1.37
   H(+) + CoA + L-2-amino-3-oxobutanoate <-> acetyl-CoA(4-) + glycine  (intracellular)
   Genes: Shew_3709 or MetaCyc_GHQJ_3826_MONOMER

29. Glycine:2-oxoglutarate aminotransferase, EC 2.6.1.4, 2.6.1.44
   2-oxoglutarate + glycine <-> glyoxylate + L-glutamate  (intracellular)
   Genes: Shew_0294

30. 3-Phosphoserine:2-oxoglutarate aminotransferase, EC 2.6.1.52
   2-oxoglutarate + O-phospho-L-serine <-> 3-phospho-hydroxypyruvate + L-glutamate  (intracellular)
   Genes: Shew_1950 or MetaCyc_GHQJ_2014_MONOMER

31. Glycine:ferricytochrome-c oxidoreductase (deaminating), EC 1.4.2.1
   H2O + 2 ferricytochrome c + glycine <-> 2 H(+) + NH4(+) + 2 ferrocytochrome c + glyoxylate  (intracellular)
   Genes: Shew_0294

32. glycine:oxygen oxidoreductase (deaminating), EC 1.4.3.19, 1.4.3.3
   H2O + glycine + dioxygen <-> NH4(+) + hydrogen peroxide + glyoxylate  (intracellular)
   Genes: Shew_0294

33. aminoacetone:oxygen oxidoreductase(deaminating), EC 1.4.3.21, 1.4.3.4
   NH4(+) + hydrogen peroxide + methylglyoxal <-> ammonioacetone + H2O + dioxygen  (intracellular)

34. L-cystathionine cysteine-lyase (deaminating; 2-oxobutanoate-forming), EC 4.4.1.1
   H2O + L-cystathionine dizwitterion <-> NH4(+) + 2-oxobutanoate + L-cysteine zwitterion  (intracellular)
   Genes: MetaCyc_GHQJ_2467_MONOMER

Subsystem: Glycine, serine and threonine metabolism